# Cardiolipin Biosynthesis CL(18:0/22:5(7Z,10Z,13Z,16Z,19Z)/18:1(9Z)/22:5(4Z,7Z,10Z,13Z,16Z)) (SMP0028346, PW029223)

Organism: Homo sapiens
Category: Metabolic

## Summary
Cardiolipin (CL) is an important component of the inner mitochondrial membrane where it constitutes about 20% of the total lipid composition. It is essential for the optimal function of numerous enzymes that are involved in mitochondrial energy metabolism. (Wikipedia) Cardiolipin biosynthesis occurs mainly in the mitochondria, but there also exists an alternative synthesis route for CDP-diacylglycerol that takes place in the endoplasmic reticulum. This second route may supplement this pathway. All membrane-localized enzymes are coloured dark green in the image. First, dihydroxyacetone phosphate (or glycerone phosphate) from glycolysis is used by the cytosolic enzyme glycerol-3-phosphate dehydrogenase [NAD(+)] to synthesize sn-glycerol 3-phosphate. Second, the mitochondrial outer membrane enzyme glycerol-3-phosphate acyltransferase esterifies an acyl-group to the sn-1 position of sn-glycerol 3-phosphate to form 1-acyl-sn-glycerol 3-phosphate (lysophosphatidic acid or LPA). Third, the enzyme 1-acyl-sn-glycerol-3-phosphate acyltransferase converts LPA into phosphatidic acid (PA or 1,2-diacyl-sn-glycerol 3-phosphate) by esterifying an acyl-group to the sn-2 position of the glycerol backbone. PA is then transferred to the inner mitochondrial membrane to continue cardiolipin synthesis. Fourth, magnesium-dependent phosphatidate cytidylyltransferase catalyzes the conversion of PA into CDP-diacylglycerol. Fifth, CDP-diacylglycerol--glycerol-3-phosphate 3-phosphatidyltransferase synthesizes phosphatidylglycerophosphate (PGP). Sixth, phosphatidylglycerophosphatase and protein-tyrosine phosphatase dephosphorylates PGP to form phosphatidylglycerol (PG). Last, cardiolipin synthase catalyzes the synthesis of cardiolipin by transferring a phosphatidyl group from a second CDP-diacylglycerol to PG. It requires a divalent metal cation cofactor.

## Proteins
Phosphatidate cytidylyltransferase 2 (CDS2, O95674); Cardiolipin synthase (CRLS1, Q9UJA2); CDP-diacylglycerol--glycerol-3-phosphate 3-phosphatidyltransferase, mitochondrial (PGS1, Q32NB8); Glycerol-3-phosphate acyltransferase 1, mitochondrial (GPAM, Q9HCL2); Glycerol-3-phosphate dehydrogenase [NAD(+)], cytoplasmic (GPD1, P21695); Phosphatidylglycerophosphatase and protein-tyrosine phosphatase 1 (PTPMT1, Q8WUK0); 1-acyl-sn-glycerol-3-phosphate acyltransferase epsilon (AGPAT5, Q9NUQ2)

## Metabolites
CDP-DG(18:0/22:5(7Z,10Z,13Z,16Z,19Z)); CDP-DG(18:1(9Z)/22:5(4Z,7Z,10Z,13Z,16Z)); CL(18:0/22:5(7Z,10Z,13Z,16Z,19Z)/18:1(9Z)/22:5(4Z,7Z,10Z,13Z,16Z)); Clupanodonoyl-CoA; Coenzyme A; Cytidine monophosphate; Cytidine triphosphate; Dihydroxyacetone phosphate; Glycerol 3-phosphate; Hydrogen Ion; LPA(18:0/0:0); NAD; NADH; PA(18:0/22:5(7Z,10Z,13Z,16Z,19Z)); PG(18:0/22:5(7Z,10Z,13Z,16Z,19Z)); PGP(18:0/22:5(7Z,10Z,13Z,16Z,19Z)); Phosphate; Pyrophosphate; Stearoyl-CoA; Water

## Steps
1. NADH + Dihydroxyacetone phosphate + Hydrogen Ion => NAD + Glycerol 3-phosphate; enzyme: Glycerol-3-phosphate dehydrogenase [NAD(+)], cytoplasmic (GPD1)
2. Stearoyl-CoA + Glycerol 3-phosphate => Coenzyme A + LPA(18:0/0:0); enzyme: Glycerol-3-phosphate acyltransferase 1, mitochondrial (GPAM)
3. Clupanodonoyl-CoA + LPA(18:0/0:0) => Coenzyme A + PA(18:0/22:5(7Z,10Z,13Z,16Z,19Z)); enzyme: 1-acyl-sn-glycerol-3-phosphate acyltransferase epsilon (AGPAT5)
4. PA(18:0/22:5(7Z,10Z,13Z,16Z,19Z)) + Cytidine triphosphate => CDP-DG(18:0/22:5(7Z,10Z,13Z,16Z,19Z)) + Pyrophosphate; enzyme: Phosphatidate cytidylyltransferase 2 (CDS2); EC 2.7.7.41
5. CDP-DG(18:0/22:5(7Z,10Z,13Z,16Z,19Z)) + Glycerol 3-phosphate => Cytidine monophosphate + PGP(18:0/22:5(7Z,10Z,13Z,16Z,19Z)); enzyme: CDP-diacylglycerol--glycerol-3-phosphate 3-phosphatidyltransferase, mitochondrial (PGS1); EC 2.7.8.5
6. Water + PGP(18:0/22:5(7Z,10Z,13Z,16Z,19Z)) => PG(18:0/22:5(7Z,10Z,13Z,16Z,19Z)) + Phosphate; enzyme: Phosphatidylglycerophosphatase and protein-tyrosine phosphatase 1 (PTPMT1)
7. PG(18:0/22:5(7Z,10Z,13Z,16Z,19Z)) + CDP-DG(18:1(9Z)/22:5(4Z,7Z,10Z,13Z,16Z)) => Cytidine monophosphate + CL(18:0/22:5(7Z,10Z,13Z,16Z,19Z)/18:1(9Z)/22:5(4Z,7Z,10Z,13Z,16Z)); enzyme: Cardiolipin synthase (CRLS1)

## Linked pathways
Glycolysis via Dihydroxyacetone phosphate

## References
PMID 16678169, PMID 21173190, PMID 22409430, PMID 18238778, PMID 16460752, PMID 24549054, PMID 7772607, PMID 14702039, PMID 17974005